# Cardiolipin Biosynthesis CL(16:1(9Z)/18:4(6Z,9Z,12Z,15Z)/18:4(6Z,9Z,12Z,15Z)/22:5(7Z,10Z,13Z,16Z,19Z)) (SMP0210491)

Organism: Homo sapiens
Category: Metabolite Pathway / Metabolic

## Summary
Cardiolipin (CL) is an important component of the inner mitochondrial membrane where it constitutes about 20% of the total lipid composition. It is essential for the optimal function of numerous enzymes that are involved in mitochondrial energy metabolism (Wikipedia). Cardiolipin biosynthesis occurs mainly in the mitochondria, but there also exists an alternative synthesis route for CDP-diacylglycerol that takes place in the endoplasmic reticulum. This second route may supplement this pathway. All membrane-localized enzymes are coloured dark green in the image. First, dihydroxyacetone phosphate (or glycerone phosphate) from glycolysis is used by the cytosolic enzyme glycerol-3-phosphate dehydrogenase [NAD(+)] to synthesize sn-glycerol 3-phosphate. Second, the mitochondrial outer membrane enzyme glycerol-3-phosphate acyltransferase esterifies an acyl-group to the sn-1 position of sn-glycerol 3-phosphate to form 1-acyl-sn-glycerol 3-phosphate (lysophosphatidic acid or LPA). Third, the enzyme 1-acyl-sn-glycerol-3-phosphate acyltransferase converts LPA into phosphatidic acid (PA or 1,2-diacyl-sn-glycerol 3-phosphate) by esterifying an acyl-group to the sn-2 position of the glycerol backbone. PA is then transferred to the inner mitochondrial membrane to continue cardiolipin synthesis. Fourth, magnesium-dependent phosphatidate cytidylyltransferase catalyzes the conversion of PA into CDP-diacylglycerol. Fifth, CDP-diacylglycerol--glycerol-3-phosphate 3-phosphatidyltransferase synthesizes phosphatidylglycerophosphate (PGP). Sixth, phosphatidylglycerophosphatase and protein-tyrosine phosphatase dephosphorylates PGP to form phosphatidylglycerol (PG). Last, cardiolipin synthase catalyzes the synthesis of cardiolipin by transferring a phosphatidyl group from a second CDP-diacylglycerol to PG. It requires a divalent metal cation cofactor.

## Reactions among these elements
1. Dihydroxyacetone phosphate + NADH => Glycerol 3-phosphate + NAD; enzyme: Glycerol-3-phosphate dehydrogenase [NAD(+)], cytoplasmic (GPD1)
2. LysoPA(16:1(9Z)/0:0) + Stearidonoyl-CoA => Coenzyme A + PA(16:1(9Z)/18:4(6Z,9Z,12Z,15Z)); enzyme: 1-Acyl-sn-glycerol-3-phosphate acyltransferase epsilon

## Proteins
Glycerol-3-phosphate dehydrogenase [NAD(+)], cytoplasmic (GPD1, P21695); 1-Acyl-sn-glycerol-3-phosphate acyltransferase epsilon (AGPAT5, Q9NUQ2); Phosphatidate cytidylyltransferase 2 (CDS2, O95674); CDP-diacylglycerol--glycerol-3-phosphate 3-phosphatidyltransferase, mitochondrial (PGS1, Q32NB8); Phosphatidylglycerophosphatase and protein-tyrosine phosphatase 1 (PTPMT1, Q8WUK0); Glycerol-3-phosphate acyltransferase

## Genes in the diagram
GPAM

## Metabolites
Coenzyme A; Cytidine monophosphate; Cytidine triphosphate; Dihydroxyacetone phosphate; Glycerol 3-phosphate; Hydrogen Ion; LysoPA(16:1(9Z)/0:0); NAD; NADH; PA(16:1(9Z)/18:4(6Z,9Z,12Z,15Z)); PG(16:0/16:0); Phosphate; Pyrophosphate; Stearidonoyl-CoA; Water

## References
PMID 16678169, PMID 21173190, PMID 22409430, PMID 18238778, PMID 16460752, PMID 24549054, PMID 7772607, PMID 14702039, PMID 17974005